bin1 (pavan-kumar-s/community_modelling): 2-aminoethylphosphonate degradation I
Organism: an organism or community that the file does not name
4 reactions and 3 genes.

1. butanal:NAD+ oxidoreductase (CoA-acylating) (rxn00869_c0), EC 1.2.1.10
   NAD + CoA + Butanal <=> H+ + NADH + Butyryl-CoA  (cytosol)
   Genes: NODE_1_1559318_1561927

2. (2-Aminoethyl)phosphonate:pyruvate aminotransferase (rxn02900_c0), EC 2.6.1.37
   Pyruvate + Ciliatine <=> L-Alanine + Phosphonoacetaldehyde  (cytosol)
   Genes: NODE_11_196338_197438

3. 2-Phosphonoacetaldehyde phosphonohydrolase (rxn00537_c0), EC 3.11.1.1
   H2O + Phosphonoacetaldehyde => Phosphate + H+ + Acetaldehyde  (cytosol)
   Genes: NODE_11_197460_198257

4. acetaldehyde:NAD+ oxidoreductase (CoA-acetylating) (rxn00171_c0), EC 1.2.1.10
   NAD + CoA + Acetaldehyde <=> H+ + NADH + Acetyl-CoA  (cytosol)
   Genes: NODE_1_1559318_1561927

Genes: NODE_1_1559318_1561927, NODE_11_197460_198257, NODE_11_196338_197438